Transport, Outer Membrane Porin in an organism or community that the file does not name
Subsystem of iSynCJ816_notyet (hongzhonglu/AlphaGEM), a genome-scale metabolic model of an organism or community that the file does not name. It holds 45 reactions and 9 genes.
The model file names no subsystems; reactions are grouped by the subsystem or pathway that their identifiers have in BiGG, VMH, KEGG or MetaCyc, so a group may be only a fragment of its pathway.

1. Proton transport via diffusion (extracellular to periplasm) (Htex)
   H+ [extracellular space] <-> H+ [periplasm]

2. Oxygen transport via diffusion (extracellular to periplasm) (O2tex)
   O2 [extracellular space] <-> O2 [periplasm]

3. CO2 transport via diffusion (extracellular to periplasm) (CO2tex)
   CO2 [extracellular space] <-> CO2 [periplasm]

4. H2O transport via diffusion (extracellular to periplasm) (H2Otex)
   H2O [extracellular space] <-> H2O [periplasm]

5. Sodium transport via diffusion (extracellular to periplasm) (NAtex)
   Sodium [extracellular space] <-> Sodium [periplasm]

6. Glucose transport via diffusion (extracellular to periplasm) (GLCtex)
   D-Glucose [extracellular space] <-> D-Glucose [periplasm]

7. L-glutamine transport via diffusion (extracellular to periplasm) (GLNtex)
   L-Glutamine [extracellular space] <-> L-Glutamine [periplasm]

8. L-arginine transport via diffusion (extracellular to periplasm) (ARGtex)
   L-Arginine [extracellular space] <-> L-Arginine [periplasm]

9. L-glutamate transport via diffusion (extracellular to periplasm) (GLUtex)
   L-Glutamate [extracellular space] <-> L-Glutamate [periplasm]

10. L-histidine transport via diffusion (extracellular to periplasm) (HIStex)
   L-Histidine [extracellular space] <-> L-Histidine [periplasm]

11. Urea transport via diffusion (extracellular to periplasm) (UREAtex)
   Urea CH4N2O [extracellular space] <-> Urea CH4N2O [periplasm]

12. Nitrate transport via diffusion (extracellular to periplasm) (NO3tex)
   Nitrate [extracellular space] <-> Nitrate [periplasm]

13. Ammonia transport via diffusion (extracellular to periplasm) (NH4tex)
   Ammonium [extracellular space] <-> Ammonium [periplasm]

14. Phosphate transport via diffusion (extracellular to periplasm) (PItex)
   Phosphate [extracellular space] <-> Phosphate [periplasm]

15. Manganese (Mn+2) transport via diffusion (extracellular to periplasm) (MNtex)
   Manganese [extracellular space] <-> Manganese [periplasm]

16. Potassium transport via diffusion (extracellular to periplasm) (Ktex)
   Potassium [extracellular space] <-> Potassium [periplasm]

17. Zinc (Zn+2) transport via diffusion (extracellular to periplasm) (Zn2tex)
   Zinc [extracellular space] <-> Zinc [periplasm]

18. Nickel transport via diffusion (extracellular to periplasm) (NI2tex)
   Nickel [extracellular space] <-> Nickel [periplasm]

19. Cobalt (Co+2) transport via diffusion (extracellular to periplasm) (COBALT2tex)
   Co2+ [extracellular space] <-> Co2+ [periplasm]

20. Copper (Cu+2) transport via diffusion (extracellular to periplasm) (CU2tex)
   Copper [extracellular space] <-> Copper [periplasm]

21. Molybdate transport via diffusion (extracellular to periplasm) (MOBDtex)
   Molybdate [extracellular space] <-> Molybdate [periplasm]

22. Iron (III) transport via diffusion (extracellular to periplasm) (FE3tex)
   Iron (Fe3+) [extracellular space] <-> Iron (Fe3+) [periplasm]

23. Putrescine transport via diffusion (extracellular to periplasm) (PTRCtex)
   Putrescine [extracellular space] <-> Putrescine [periplasm]

24. Spermidine transport via diffusion (extracellular to periplasm) (SPMDtex)
   Spermidine [extracellular space] <-> Spermidine [periplasm]

25. Sulfate transport via diffusion (extracellular to periplasm) (SO4tex)
   Sulfate [extracellular space] <-> Sulfate [periplasm]
   Genes: SGL_RS15380

26. Iron (II) transport via diffusion (extracellular to periplasm) (FE2tex)
   Fe2+ [extracellular space] <-> Fe2+ [periplasm]
   Genes: feoB

27. Sucrose transport transport via diffusion (extracellular to periplasm) (SUCRtex)
   Sucrose C12H22O11 [extracellular space] <-> Sucrose C12H22O11 [periplasm]

28. Magnesium (Mg+2) transport via diffusion (extracellular to periplasm) (MG2tex)
   Magnesium [extracellular space] <-> Magnesium [periplasm]
   Genes: corA or corA

29. Calcium (Ca+2) transport via diffusion (extracellular to periplasm) (CA2tex), EC 3.6.3.8
   Calcium [extracellular space] <-> Calcium [periplasm]
   Genes: SGL_RS10015

30. Acetate transport via diffusion (extracellular to periplasm) (ACtex)
   Acetate [extracellular space] <-> Acetate [periplasm]

31. Alpha-ketoglutarate transport via diffusion (extracellular to periplasm) (AKGtex)
   2-Oxoglutarate [extracellular space] <-> 2-Oxoglutarate [periplasm]

32. L-alanine transport via diffusion (extracellular to periplasm) (ALAtex)
   L-Alanine [extracellular space] <-> L-Alanine [periplasm]

33. Citrate transport via diffusion (extracellular to periplasm) (CITtex)
   Citrate [extracellular space] <-> Citrate [periplasm]

34. Cyanate transport via diffusion (extracellular to periplasm) (CYNTtex)
   Cyanate [extracellular space] <-> Cyanate [periplasm]

35. D-fructose transport via diffusion (extracellular to periplasm) (FRUtex)
   D-Fructose [extracellular space] <-> D-Fructose [periplasm]

36. Fumarate transport via diffusion (extracellular to periplasm) (FUMtex)
   Fumarate [extracellular space] <-> Fumarate [periplasm]

37. Glycine transport via diffusion (extracellular to periplasm) (GLYtex)
   Glycine [extracellular space] <-> Glycine [periplasm]

38. L-leucine transport via diffusion (extracellular to periplasm) (LEUtex)
   L-Leucine [extracellular space] <-> L-Leucine [periplasm]

39. L-lysine transport via diffusion (extracellular to periplasm) (LYStex)
   L-Lysine [extracellular space] <-> L-Lysine [periplasm]

40. Malate transport via diffusion (extracellular to periplasm) (MALtex)
   L-Malate [extracellular space] <-> L-Malate [periplasm]

41. L-proline transport via diffusion (extracellular to periplasm) (PROtex)
   L-Proline [extracellular space] <-> L-Proline [periplasm]

42. Pyruvate transport via diffusion (extracellular to periplasm) (PYRtex)
   Pyruvate [extracellular space] <-> Pyruvate [periplasm]

43. L-serine transport via diffusion (extracellular to periplasm) (SERtex)
   L-Serine [extracellular space] <-> L-Serine [periplasm]

44. Succinate transport via diffusion (extracellular to periplasm) (SUCCtex)
   Succinate [extracellular space] <-> Succinate [periplasm]

45. Hydrogen transport via diffusion (extracellular to periplasm) (H2tex)
   Hydrogen [extracellular space] <-> Hydrogen [periplasm]
   Genes: hoxE and SGL_RS09755 and hoxU and SGL_RS09740 and SGL_RS09725